Pathway: Biosynthesis of cofactors - Bacillus thuringiensis serovar kurstaki YBT-1520
KEGG pathway bthr01240
Organism: Bacillus thuringiensis serovar kurstaki YBT-1520 (Prokaryotes > Bacteria > Bacilli > Bacillus)
Genes are placed on KEGG's reference pathway by orthology. The organism may not use every step.
Only part of this genome's gene assignments is listed here.
Class: Pathway map

## Menaquinone biosynthesis, chorismate (+ polyprenyl-PP) => menaquinol (module M00116, complete in this genome)
1) Chorismate <=> Isochorismate (R01717, EC 5.4.4.2). Catalysed by menaquinone-specific isochorismate synthase: YBT1520_25640.
2) Isochorismate => 2-Succinyl-5-enolpyruvyl-6-hydroxy-3-cyclohexene-1-carboxylate. Isochorismate + 2-Oxoglutarate <=> 2-Succinyl-5-enolpyruvyl-6-hydroxy-3-cyclohexene-1-carboxylate + CO2 (R08165, EC 2.2.1.9). Catalysed by 2-succinyl-5-enolpyruvyl-6-hydroxy-3-cyclohexene-1-carboxylate synthase: YBT1520_25635.
3) 2-Succinyl-5-enolpyruvyl-6-hydroxy-3-cyclohexene-1-carboxylate => (1R,6R)-6-Hydroxy-2-succinylcyclohexa-2,4-diene-1-carboxylate. 2-Succinyl-5-enolpyruvyl-6-hydroxy-3-cyclohexene-1-carboxylate <=> (1R,6R)-6-Hydroxy-2-succinylcyclohexa-2,4-diene-1-carboxylate + Pyruvate (R08166, EC 4.2.99.20). Catalysed by 2-succinyl-6-hydroxy-2,4-cyclohexadiene-1-carboxylate synthase: YBT1520_25625.
4) (1R,6R)-6-Hydroxy-2-succinylcyclohexa-2,4-diene-1-carboxylate => 2-Succinylbenzoate. 2-Succinylbenzoate + H2O <=> (1R,6R)-6-Hydroxy-2-succinylcyclohexa-2,4-diene-1-carboxylate (R04031, EC 4.2.1.113). Catalysed by o-succinylbenzoate synthase: YBT1520_25590.
5) 2-Succinylbenzoate => 2-Succinylbenzoyl-CoA. ATP + 2-Succinylbenzoate + CoA <=> AMP + Diphosphate + 2-Succinylbenzoyl-CoA (R04030, EC 6.2.1.26). Catalysed by o-succinylbenzoate---CoA ligase: YBT1520_25615.
6) 2-Succinylbenzoyl-CoA => 1,4-Dihydroxy-2-naphthoyl-CoA. 2-Succinylbenzoyl-CoA <=> 1,4-Dihydroxy-2-naphthoyl-CoA + H2O (R07263, EC 4.1.3.36). Catalysed by naphthoate synthase: YBT1520_25620.
7) 1,4-Dihydroxy-2-naphthoyl-CoA => 1,4-Dihydroxy-2-naphthoate. 1,4-Dihydroxy-2-naphthoyl-CoA + H2O <=> 1,4-Dihydroxy-2-naphthoate + CoA (R07262, EC 3.1.2.28). Catalysed by 1,4-dihydroxy-2-naphthoyl-CoA hydrolase: YBT1520_25835.
8) 1,4-Dihydroxy-2-naphthoate + all-trans-Polyprenyl diphosphate => Demethylmenaquinol. all-trans-Polyprenyl diphosphate + 1,4-Dihydroxy-2-naphthoate <=> Demethylmenaquinol + Diphosphate + CO2 (R10757, EC 2.5.1.74). Catalysed by 1,4-dihydroxy-2-naphthoate polyprenyltransferase: YBT1520_13805, YBT1520_25645.
9) Demethylmenaquinol => Menaquinol. Demethylmenaquinol + S-Adenosyl-L-methionine <=> Menaquinol + S-Adenosyl-L-homocysteine (R09736, EC 2.1.1.163). Catalysed by demethylmenaquinone methyltransferase / 2-methoxy-6-polyprenyl-1,4-benzoquinol methylase: ubiE (YBT1520_08670).

## Tetrahydrofolate biosynthesis, GTP => THF (module M00126, complete in this genome)
1) GTP => Formamidopyrimidine nucleoside triphosphate. GTP + H2O <=> Formamidopyrimidine nucleoside triphosphate (R00428, EC 3.5.4.16). Catalysed by GTP cyclohydrolase IA: folE (YBT1520_08660).
2) Formamidopyrimidine nucleoside triphosphate => 2,5-Diaminopyrimidine nucleoside triphosphate. Formamidopyrimidine nucleoside triphosphate + H2O <=> 2,5-Diaminopyrimidine nucleoside triphosphate + Formate (R05046, EC 3.5.4.16). Catalysed by GTP cyclohydrolase IA: folE.
3) 2,5-Diaminopyrimidine nucleoside triphosphate <=> 2,5-Diamino-6-(5'-triphosphoryl-3',4'-trihydroxy-2'-oxopentyl)-amino-4-oxopyrimidine (R05048, EC 3.5.4.16). Catalysed by GTP cyclohydrolase IA: folE.
4) 2,5-Diamino-6-(5'-triphosphoryl-3',4'-trihydroxy-2'-oxopentyl)-amino-4-oxopyrimidine => 7,8-Dihydroneopterin 3'-triphosphate. 7,8-Dihydroneopterin 3'-triphosphate + H2O <=> 2,5-Diamino-6-(5'-triphosphoryl-3',4'-trihydroxy-2'-oxopentyl)-amino-4-oxopyrimidine (R04639, EC 3.5.4.16). Catalysed by GTP cyclohydrolase IA: folE.
5) 7,8-Dihydroneopterin 3'-triphosphate => Dihydroneopterin phosphate. Reaction R04638.
6) Dihydroneopterin phosphate => 7,8-Dihydroneopterin. Reaction R04621.
Alternative to steps 5-6: 7,8-Dihydroneopterin 3'-triphosphate => 7,8-Dihydroneopterin. 7,8-Dihydroneopterin 3'-triphosphate + 3 H2O <=> 7,8-Dihydroneopterin + 3 Orthophosphate (R04620, EC 3.1.3.1). Catalysed by alkaline phosphatase: YBT1520_14675, YBT1520_23075.
7) 7,8-Dihydroneopterin => 6-(Hydroxymethyl)-7,8-dihydropterin. 7,8-Dihydroneopterin <=> Glycolaldehyde + 6-(Hydroxymethyl)-7,8-dihydropterin (R03504, EC 4.1.2.25). Catalysed by 7,8-dihydroneopterin aldolase/epimerase/oxygenase: YBT1520_00340.
8) 6-(Hydroxymethyl)-7,8-dihydropterin => 6-Hydroxymethyl-7,8-dihydropterin diphosphate. ATP + 6-(Hydroxymethyl)-7,8-dihydropterin <=> AMP + 6-Hydroxymethyl-7,8-dihydropterin diphosphate (R03503, EC 2.7.6.3). Catalysed by 2-amino-4-hydroxy-6-hydroxymethyldihydropteridine diphosphokinase: YBT1520_00345.
9) From the product of step 7: 6-(Hydroxymethyl)-7,8-dihydropterin => Dihydropteroate. 6-(Hydroxymethyl)-7,8-dihydropterin + 4-Aminobenzoate <=> Dihydropteroate + H2O (R03066, EC 2.5.1.15). Catalysed by dihydropteroate synthase: YBT1520_00335.
10) From the product of step 8: 6-Hydroxymethyl-7,8-dihydropterin diphosphate => Dihydropteroate. 6-Hydroxymethyl-7,8-dihydropterin diphosphate + 4-Aminobenzoate <=> Diphosphate + Dihydropteroate (R03067, EC 2.5.1.15). Catalysed by dihydropteroate synthase: YBT1520_00335.
11) Dihydropteroate => Dihydrofolate. ATP + Dihydropteroate + L-Glutamate <=> ADP + Orthophosphate + Dihydrofolate (R02237, EC 6.3.2.12, 6.3.2.17). Catalysed by dihydrofolate synthase / folylpolyglutamate synthase: YBT1520_23635.
12) Dihydrofolate <=> Tetrahydrofolate. Tetrahydrofolate + NAD+ <=> Dihydrofolate + NADH + H+ (R00936, EC 1.5.1.3). Catalysed by dihydrofolate reductase: YBT1520_12110. Alternatively: Tetrahydrofolate + NADP+ <=> Dihydrofolate + NADPH + H+ (R00939, EC 1.5.1.3). Catalysed by dihydrofolate reductase: YBT1520_12110.

## Pimeloyl-ACP biosynthesis, BioC-BioH pathway, malonyl-ACP => pimeloyl-ACP (module M00572, complete in this genome)
1) Malonyl-[acyl-carrier protein] => Malonyl-[acp] methyl ester. Reaction R09543.
2) Malonyl-[acp] methyl ester => 3-Ketoglutaryl-[acp] methyl ester. Malonyl-[acp] methyl ester + Malonyl-[acyl-carrier protein] <=> 3-Ketoglutaryl-[acp] methyl ester + CO2 + Acyl-carrier protein (R10115, EC 2.3.1.179). Catalysed by 3-oxoacyl-[acyl-carrier-protein] synthase II: YBT1520_05495.
3) 3-Ketoglutaryl-[acp] methyl ester => 3-Hydroxyglutaryl-[acp] methyl ester. 3-Ketoglutaryl-[acp] methyl ester + NADPH + H+ <=> 3-Hydroxyglutaryl-[acp] methyl ester + NADP+ (R10116, EC 1.1.1.100). Catalysed by 3-oxoacyl-[acyl-carrier protein] reductase: fabG (YBT1520_20115), fabG (YBT1520_20460).
4) 3-Hydroxyglutaryl-[acp] methyl ester => Enoylglutaryl-[acp] methyl ester. 3-Hydroxyglutaryl-[acp] methyl ester <=> Enoylglutaryl-[acp] methyl ester + H2O (R10117, EC 4.2.1.59). Catalysed by 3-hydroxyacyl-[acyl-carrier-protein] dehydratase: fabZ (YBT1520_28125).
5) Enoylglutaryl-[acp] methyl ester => Glutaryl-[acp] methyl ester. Reaction R10118.
6) Glutaryl-[acp] methyl ester => 3-Ketopimeloyl-[acp] methyl ester. Glutaryl-[acp] methyl ester + Malonyl-[acyl-carrier protein] <=> 3-Ketopimeloyl-[acp] methyl ester + CO2 + Acyl-carrier protein (R10119, EC 2.3.1.179). Catalysed by 3-oxoacyl-[acyl-carrier-protein] synthase II: YBT1520_05495.
7) 3-Ketopimeloyl-[acp] methyl ester => 3-Hydroxypimeloyl-[acp] methyl ester. 3-Ketopimeloyl-[acp] methyl ester + NADPH + H+ <=> 3-Hydroxypimeloyl-[acp] methyl ester + NADP+ (R10120, EC 1.1.1.100). Catalysed by 3-oxoacyl-[acyl-carrier protein] reductase: fabG.
8) 3-Hydroxypimeloyl-[acp] methyl ester => Enoylpimeloyl-[acp] methyl ester. 3-Hydroxypimeloyl-[acp] methyl ester <=> Enoylpimeloyl-[acp] methyl ester + H2O (R10121, EC 4.2.1.59). Catalysed by 3-hydroxyacyl-[acyl-carrier-protein] dehydratase: fabZ.
9) Enoylpimeloyl-[acp] methyl ester => Pimeloyl-[acyl-carrier protein] methyl ester. Reaction R10122.
10) Pimeloyl-[acyl-carrier protein] methyl ester => Pimeloyl-[acyl-carrier protein]. Reaction R09725.

## Riboflavin biosynthesis, plants and bacteria, GTP => riboflavin/FMN/FAD (module M00125, complete in this genome)
1) GTP => 2,5-Diamino-6-(5-phospho-D-ribosylamino)pyrimidin-4(3H)-one. GTP + 4 H2O <=> Formate + 2,5-Diamino-6-(5-phospho-D-ribosylamino)pyrimidin-4(3H)-one + 2 Orthophosphate (R00425, EC 3.5.4.25). Catalysed by GTP cyclohydrolase II: YBT1520_17955; 3,4-dihydroxy 2-butanone 4-phosphate synthase / GTP cyclohydrolase II: YBT1520_21880.
2) 2,5-Diamino-6-(5-phospho-D-ribosylamino)pyrimidin-4(3H)-one => 5-Amino-6-(5'-phosphoribosylamino)uracil. Reaction R03459.
3) 5-Amino-6-(5'-phosphoribosylamino)uracil => 5-Amino-6-(5'-phospho-D-ribitylamino)uracil. Reaction R03458.
4) 5-Amino-6-(5'-phospho-D-ribitylamino)uracil => 5-Amino-6-(1-D-ribitylamino)uracil. Reaction R07280.
5) New starting compound: D-Ribulose 5-phosphate => L-3,4-Dihydroxybutan-2-one 4-phosphate. D-Ribulose 5-phosphate <=> L-3,4-Dihydroxybutan-2-one 4-phosphate + Formate (R07281, EC 4.1.99.12). Catalysed by 3,4-dihydroxy 2-butanone 4-phosphate synthase / GTP cyclohydrolase II: YBT1520_21880.
6) 5-Amino-6-(1-D-ribitylamino)uracil + L-3,4-Dihydroxybutan-2-one 4-phosphate => 6,7-Dimethyl-8-(D-ribityl)lumazine. 5-Amino-6-(1-D-ribitylamino)uracil + L-3,4-Dihydroxybutan-2-one 4-phosphate <=> 6,7-Dimethyl-8-(D-ribityl)lumazine + 2 H2O + Orthophosphate (R04457, EC 2.5.1.78). Catalysed by 6,7-dimethyl-8-ribityllumazine synthase: ribH (YBT1520_21885).
7) 6,7-Dimethyl-8-(D-ribityl)lumazine => Riboflavin. Reaction R00066.
8) Riboflavin => FMN. ATP + Riboflavin <=> ADP + FMN (R00549, EC 2.7.1.26). Catalysed by riboflavin kinase / FMN adenylyltransferase: YBT1520_20230.
9) FMN => FAD. ATP + FMN <=> Diphosphate + FAD (R00161, EC 2.7.7.2). Catalysed by riboflavin kinase / FMN adenylyltransferase: YBT1520_20230.

## Pyrimidine ribonucleotide biosynthesis, UMP => UDP/UTP,CDP/CTP (module M00052, complete in this genome)
1) UMP <=> UDP. ATP + UMP <=> ADP + UDP (R00158, EC 2.7.4.22). Catalysed by uridylate kinase: pyrH (YBT1520_09860), pyrH (YBT1520_20310).
2) UDP <=> UTP. ATP + UDP <=> ADP + UTP (R00156, EC 2.7.4.6). Catalysed by nucleoside-diphosphate kinase: ndk (YBT1520_08680).
3) UTP => CTP. ATP + UTP + Ammonia <=> ADP + Orthophosphate + CTP (R00571, EC 6.3.4.2). Catalysed by CTP synthase: pyrG (YBT1520_28460). Alternatively: ATP + UTP + L-Glutamine + H2O <=> ADP + Orthophosphate + CTP + L-Glutamate (R00573, EC 6.3.4.2). Catalysed by CTP synthase: pyrG.
4) CTP <=> CDP. ATP + CDP <=> ADP + CTP (R00570, EC 2.7.4.6). Catalysed by nucleoside-diphosphate kinase: ndk.

## Molybdenum cofactor biosynthesis, GTP => molybdenum cofactor (module M00880, complete in this genome)
1) GTP => (8S)-3',8-Cyclo-7,8-dihydroguanosine 5'-triphosphate. GTP + S-Adenosyl-L-methionine + Reduced acceptor <=> (8S)-3',8-Cyclo-7,8-dihydroguanosine 5'-triphosphate + 5'-Deoxyadenosine + L-Methionine + Acceptor (R09394, EC 4.1.99.22). Catalysed by GTP 3',8-cyclase: YBT1520_11595, YBT1520_18960, YBT1520_24965.
2) (8S)-3',8-Cyclo-7,8-dihydroguanosine 5'-triphosphate => Precursor Z. (8S)-3',8-Cyclo-7,8-dihydroguanosine 5'-triphosphate + H2O <=> Precursor Z + Diphosphate (R11372, EC 4.6.1.17). Catalysed by cyclic pyranopterin monophosphate synthase: moaC (YBT1520_24955).
3) Precursor Z => Molybdopterin. Precursor Z + 2 Thiocarboxy-[sulfur-carrier protein] <=> Molybdopterin + 2 Sulfur-carrier protein (R09395, EC 2.8.1.12). Catalysed by molybdopterin synthase catalytic subunit: YBT1520_11610, YBT1520_18940, YBT1520_24940.
4) Molybdopterin => Adenylated molybdopterin. ATP + Molybdopterin <=> Diphosphate + Adenylated molybdopterin (R09726, EC 2.7.7.75). Catalysed by molybdopterin adenylyltransferase: YBT1520_25135.
5) Adenylated molybdopterin => Molybdoenzyme molybdenum cofactor. Adenylated molybdopterin + Molybdate <=> Molybdoenzyme molybdenum cofactor + AMP + H2O (R09735, EC 2.10.1.1). Catalysed by molybdopterin molybdotransferase: YBT1520_11605, YBT1520_18945, YBT1520_24950.

## Adenine ribonucleotide biosynthesis, IMP => ADP,ATP (module M00049, complete in this genome)
1) IMP => N6-(1,2-Dicarboxyethyl)-AMP. GTP + IMP + L-Aspartate <=> GDP + Orthophosphate + N6-(1,2-Dicarboxyethyl)-AMP (R01135, EC 6.3.4.4). Catalysed by adenylosuccinate synthase: YBT1520_29160.
2) N6-(1,2-Dicarboxyethyl)-AMP => AMP. N6-(1,2-Dicarboxyethyl)-AMP <=> Fumarate + AMP (R01083, EC 4.3.2.2). Catalysed by adenylosuccinate lyase: YBT1520_01990.
3) AMP => ADP. ATP + AMP <=> 2 ADP (R00127, EC 2.7.4.3). Catalysed by adenylate kinase: adk (YBT1520_00640).
4) ADP => ATP. ATP + NDP <=> ADP + Nucleoside triphosphate (R00331, EC 2.7.4.6). Catalysed by nucleoside-diphosphate kinase: ndk.

## Coenzyme A biosynthesis, pantothenate => CoA (module M00120, complete in this genome)
1) Pantothenate => D-4'-Phosphopantothenate. Reaction R03018.
2) D-4'-Phosphopantothenate => (R)-4'-Phosphopantothenoyl-L-cysteine. CTP + D-4'-Phosphopantothenate + L-Cysteine <=> CMP + Diphosphate + (R)-4'-Phosphopantothenoyl-L-cysteine (R04231, EC 6.3.2.5). Catalysed by phosphopantothenoylcysteine decarboxylase / phosphopantothenate---cysteine ligase: YBT1520_20560.
3) (R)-4'-Phosphopantothenoyl-L-cysteine => Pantetheine 4'-phosphate. (R)-4'-Phosphopantothenoyl-L-cysteine <=> Pantetheine 4'-phosphate + CO2 (R03269, EC 4.1.1.36). Catalysed by phosphopantothenoylcysteine decarboxylase / phosphopantothenate---cysteine ligase: YBT1520_20560.
4) Pantetheine 4'-phosphate => Dephospho-CoA. ATP + Pantetheine 4'-phosphate <=> Diphosphate + Dephospho-CoA (R03035, EC 2.7.7.3). Catalysed by pantetheine-phosphate adenylyltransferase: coaD (YBT1520_20875).
5) Dephospho-CoA => CoA. ATP + Dephospho-CoA <=> ADP + CoA (R00130, EC 2.7.1.24). Catalysed by dephospho-CoA kinase: coaE (YBT1520_24220).

## Pantothenate biosynthesis, valine/L-aspartate => pantothenate (module M00119, complete in this genome)
1) L-Valine <=> 3-Methyl-2-oxobutanoic acid. L-Valine + 2-Oxoglutarate <=> 3-Methyl-2-oxobutanoic acid + L-Glutamate (R01214, EC 2.6.1.42). Catalysed by branched-chain amino acid aminotransferase: YBT1520_08075, YBT1520_10080.
2) 3-Methyl-2-oxobutanoic acid => 2-Dehydropantoate. 5,10-Methylenetetrahydrofolate + 3-Methyl-2-oxobutanoic acid + H2O <=> Tetrahydrofolate + 2-Dehydropantoate (R01226, EC 2.1.2.11). Catalysed by 3-methyl-2-oxobutanoate hydroxymethyltransferase: panB (YBT1520_08820).
3) 2-Dehydropantoate => (R)-Pantoate. Reaction R02472.
4) New starting compound: L-Aspartate => beta-Alanine. Reaction R00489.
5) (R)-Pantoate + beta-Alanine => Pantothenate. ATP + (R)-Pantoate + beta-Alanine <=> AMP + Diphosphate + Pantothenate (R02473, EC 6.3.2.1). Catalysed by pantoate--beta-alanine ligase: panC (YBT1520_08825).

## Heme biosynthesis, plants and bacteria, glutamate => heme (module M00121, partly present)
1) L-Glutamate => L-Glutamyl-tRNA(Glu). tRNA(Glu) + L-Glutamate + ATP <=> L-Glutamyl-tRNA(Glu) + Diphosphate + AMP (R05578, EC 6.1.1.24). Catalysed by nondiscriminating glutamyl-tRNA synthetase: gltX (YBT1520_00410).
2) L-Glutamyl-tRNA(Glu) => (S)-4-Amino-5-oxopentanoate. L-Glutamyl-tRNA(Glu) + NADPH + H+ <=> (S)-4-Amino-5-oxopentanoate + tRNA(Glu) + NADP+ (R04109, EC 1.2.1.70). Catalysed by glutamyl-tRNA reductase: hemA (YBT1520_23680).
3) (S)-4-Amino-5-oxopentanoate => 5-Aminolevulinate. 5-Aminolevulinate <=> (S)-4-Amino-5-oxopentanoate (R02272, EC 5.4.3.8). Catalysed by glutamate-1-semialdehyde 2,1-aminomutase: YBT1520_02955, YBT1520_23655.
4) 5-Aminolevulinate => Porphobilinogen. 2 5-Aminolevulinate <=> Porphobilinogen + 2 H2O (R00036, EC 4.2.1.24). Catalysed by porphobilinogen synthase: YBT1520_23660.
5) Porphobilinogen => Hydroxymethylbilane. 4 Porphobilinogen + H2O <=> Hydroxymethylbilane + 4 Ammonia (R00084, EC 2.5.1.61). Catalysed by hydroxymethylbilane synthase: hemC (YBT1520_23670).
6) Hydroxymethylbilane => Uroporphyrinogen III. Hydroxymethylbilane <=> Uroporphyrinogen III + H2O (R03165, EC 4.2.1.75). Catalysed by uroporphyrinogen-III synthase: hemD (YBT1520_23665).
7) Uroporphyrinogen III => Coproporphyrinogen III. Uroporphyrinogen III <=> Coproporphyrinogen III + 4 CO2 (R03197, EC 4.1.1.37). Catalysed by uroporphyrinogen decarboxylase: hemE (YBT1520_06105).
8) Coproporphyrinogen III => Protoporphyrinogen IX. Reaction R03220 or R06895.
9) Protoporphyrinogen IX => Protoporphyrin. Reaction R03222 or R09489 or R12605.
10) Protoporphyrin => Heme. Reaction R00310.

## De novo pyrimidine biosynthesis, glutamine (+ PRPP) => UMP (module M00051, partly present)
1) L-Glutamine => Carbamoyl phosphate. 2 ATP + L-Glutamine + HCO3- + H2O <=> 2 ADP + Orthophosphate + L-Glutamate + Carbamoyl phosphate (R00575, EC 6.3.5.5). Catalysed by carbamoyl-phosphate synthase large subunit: carB (YBT1520_20640); carbamoyl-phosphate synthase small subunit: YBT1520_20645.
2) Carbamoyl phosphate => N-Carbamoyl-L-aspartate. Carbamoyl phosphate + L-Aspartate <=> Orthophosphate + N-Carbamoyl-L-aspartate (R01397, EC 2.1.3.2). Catalysed by aspartate carbamoyltransferase catalytic subunit: pyrB (YBT1520_20655).
3) N-Carbamoyl-L-aspartate => (S)-Dihydroorotate. (S)-Dihydroorotate + H2O <=> N-Carbamoyl-L-aspartate (R01993, EC 3.5.2.3). Catalysed by dihydroorotase: pyrC (YBT1520_20650), YBT1520_25570.
4) (S)-Dihydroorotate => Orotate. (S)-Dihydroorotate + NAD+ <=> Orotate + H+ + NADH (R01869, EC 1.3.1.14). Catalysed by dihydroorotate dehydrogenase electron transfer subunit: YBT1520_20635; dihydroorotate dehydrogenase (NAD+) catalytic subunit: YBT1520_20630.
5) Orotate + 5-Phospho-alpha-D-ribose 1-diphosphate => Orotidine 5'-phosphate. Orotidine 5'-phosphate + Diphosphate <=> Orotate + 5-Phospho-alpha-D-ribose 1-diphosphate (R01870, EC 2.4.2.10). Catalysed by orotate phosphoribosyltransferase: pyrE (YBT1520_20620).
6) Orotidine 5'-phosphate => UMP. Orotidine 5'-phosphate <=> UMP + CO2 (R00965, EC 4.1.1.23). Catalysed by orotidine-5'-phosphate decarboxylase: YBT1520_20625.

## NAD biosynthesis, tryptophan => quinolinate => NAD (module M00912, partly present)
1) L-Tryptophan => L-Formylkynurenine. L-Tryptophan + Oxygen <=> L-Formylkynurenine (R00678, EC 1.13.11.11). Catalysed by tryptophan 2,3-dioxygenase: YBT1520_15975.
2) L-Formylkynurenine => L-Kynurenine. Reaction R01959.
3) L-Kynurenine => 3-Hydroxy-L-kynurenine. Reaction R01960.
4) 3-Hydroxy-L-kynurenine => 3-Hydroxyanthranilate. 3-Hydroxy-L-kynurenine + H2O <=> 3-Hydroxyanthranilate + L-Alanine (R02668, EC 3.7.1.3). Catalysed by kynureninase: YBT1520_15960.
5) 3-Hydroxyanthranilate => 2-Amino-3-carboxymuconate semialdehyde. Reaction R02665.
6) 2-Amino-3-carboxymuconate semialdehyde => Quinolinate. Quinolinate + H2O <=> 2-Amino-3-carboxymuconate semialdehyde (R04293). Non-enzymatic.
7) Quinolinate => Nicotinate D-ribonucleotide. Nicotinate D-ribonucleotide + Diphosphate + CO2 <=> Quinolinate + 5-Phospho-alpha-D-ribose 1-diphosphate (R03348, EC 2.4.2.19). Catalysed by nicotinate-nucleotide pyrophosphorylase (carboxylating): YBT1520_23495.
8) Nicotinate D-ribonucleotide => Deamino-NAD+. ATP + Nicotinate D-ribonucleotide <=> Diphosphate + Deamino-NAD+ (R03005, EC 2.7.7.18). Catalysed by nicotinate-nucleotide adenylyltransferase: nadD (YBT1520_23005).
9) Deamino-NAD+ => NAD+. ATP + Deamino-NAD+ + Ammonia <=> AMP + Diphosphate + NAD+ (R00189, EC 6.3.1.5). Catalysed by NAD+ synthase: nadE (YBT1520_10790).

## Further reactions
Adenylyl-[sulfur-carrier protein] => Thiocarboxy-[sulfur-carrier protein]. [Enzyme]-S-sulfanylcysteine + Adenylyl-[sulfur-carrier protein] + Reduced acceptor <=> AMP + Thiocarboxy-[sulfur-carrier protein] + [Enzyme]-cysteine + Acceptor (R07461, EC 2.8.1.4). Catalysed by tRNA uracil 4-sulfurtransferase: YBT1520_24545.
1-Deoxy-D-xylulose 5-phosphate + Iminoglycine + Thiocarboxy-[sulfur-carrier protein] => 2-[(2R,5Z)-2-Carboxy-4-methylthiazol-5(2H)-ylidene]ethyl phosphate. 1-Deoxy-D-xylulose 5-phosphate + Iminoglycine + Thiocarboxy-[sulfur-carrier protein] <=> 2-[(2R,5Z)-2-Carboxy-4-methylthiazol-5(2H)-ylidene]ethyl phosphate + Sulfur-carrier protein + 2 H2O (R10247, EC 2.8.1.10). Catalysed by thiazole synthase: thiG (YBT1520_04295).
4-Amino-5-hydroxymethyl-2-methylpyrimidine diphosphate + 2-(2-Carboxy-4-methylthiazol-5-yl)ethyl phosphate => Thiamin monophosphate. 4-Amino-5-hydroxymethyl-2-methylpyrimidine diphosphate + 2-(2-Carboxy-4-methylthiazol-5-yl)ethyl phosphate <=> Thiamin monophosphate + Diphosphate + CO2 (R10712, EC 2.5.1.3). Catalysed by thiamine-phosphate pyrophosphorylase: thiE (YBT1520_02490).
2-Methoxy-6-all-trans-polyprenyl-1,4-benzoquinol => 5-Methoxy-2-methyl-3-(all-trans-polyprenyl)benzene-1,4-diol. S-Adenosyl-L-methionine + 2-Methoxy-6-all-trans-polyprenyl-1,4-benzoquinol <=> S-Adenosyl-L-homocysteine + 5-Methoxy-2-methyl-3-(all-trans-polyprenyl)benzene-1,4-diol (R09737, EC 2.1.1.201). Catalysed by demethylmenaquinone methyltransferase / 2-methoxy-6-polyprenyl-1,4-benzoquinol methylase: ubiE.
Fe-coproporphyrin III => Heme. Fe-coproporphyrin III + 2 Hydrogen peroxide <=> Heme + 2 CO2 + 4 H2O (R11522, EC 1.3.98.5). Catalysed by hydrogen peroxide-dependent heme synthase: YBT1520_28740.
D-Glucose 1-phosphate => UDP-glucose. UTP + D-Glucose 1-phosphate <=> Diphosphate + UDP-glucose (R00289, EC 2.7.7.9). Catalysed by UTP--glucose-1-phosphate uridylyltransferase: YBT1520_25850, YBT1520_28100.
UDP-glucose => UDP-glucuronate. UDP-glucose + H2O + 2 NAD+ <=> UDP-glucuronate + 2 NADH + 2 H+ (R00286, EC 1.1.1.22). Catalysed by UDPglucose 6-dehydrogenase: YBT1520_27735, YBT1520_28060.
2-Oxo-3-hydroxy-4-phosphobutanoate <=> O-Phospho-4-hydroxy-L-threonine. O-Phospho-4-hydroxy-L-threonine + 2-Oxoglutarate <=> 2-Oxo-3-hydroxy-4-phosphobutanoate + L-Glutamate (R05085, EC 2.6.1.52). Catalysed by phosphoserine aminotransferase: YBT1520_13540.
Thiamin monophosphate => Thiamine. Thiamin monophosphate + H2O <=> Thiamine + Orthophosphate (R02135, EC 3.1.3.1). Catalysed by alkaline phosphatase: YBT1520_14675, YBT1520_23075.
Thiamine => Thiamin diphosphate. ATP + Thiamine <=> AMP + Thiamin diphosphate (R00619, EC 2.7.6.2). Catalysed by thiamine pyrophosphokinase: YBT1520_20505.
7,8-Diaminononanoate => Dethiobiotin. ATP + 7,8-Diaminononanoate + CO2 <=> ADP + Orthophosphate + Dethiobiotin (R03182, EC 6.3.3.3). Catalysed by dethiobiotin synthetase: bioD (YBT1520_21915).
L-Aspartate => Iminoaspartate. L-Aspartate + Oxygen <=> Iminoaspartate + Hydrogen peroxide (R00481, EC 1.4.3.16). Catalysed by L-aspartate oxidase: YBT1520_23500.
3-Aminopropanal => beta-Alanine. 3-Aminopropanal + NAD+ + H2O <=> beta-Alanine + NADH + H+ (R00904, EC 1.2.1.3). Catalysed by aldehyde dehydrogenase (NAD+): YBT1520_07520, YBT1520_15510, YBT1520_18880.
8-Amino-7-(carboxyamino)nonanoate => Dethiobiotin. 8-Amino-7-(carboxyamino)nonanoate + ATP <=> Dethiobiotin + ADP + Orthophosphate (R12934, EC 6.3.3.3). Catalysed by dethiobiotin synthetase: bioD.
Tetrahydrofolate => 5,10-Methylenetetrahydrofolate. 5,10-Methylenetetrahydrofolate + Glycine + H2O <=> Tetrahydrofolate + L-Serine (R00945, EC 2.1.2.1). Catalysed by glycine hydroxymethyltransferase: glyA (YBT1520_28330).
Dihydrolipoylprotein => Enzyme N6-(dihydrolipoyl)lysine. Dihydrolipoylprotein + Lipoyl-carrier protein E2 <=> Glycine cleavage system H + Enzyme N6-(dihydrolipoyl)lysine (R12432, EC 2.3.1.204). Catalysed by lipoyl-[GcvH]:protein N-lipoyltransferase: YBT1520_28730.
4-Amino-4-deoxychorismate => 4-Aminobenzoate. 4-Amino-4-deoxychorismate <=> 4-Aminobenzoate + Pyruvate (R05553, EC 4.1.3.38). Catalysed by 4-amino-4-deoxychorismate lyase: YBT1520_00330.
Phylloquinone => Phylloquinol. Phylloquinone + NADH + H+ <=> Phylloquinol + NAD+ (R03816, EC 1.6.5.2). Catalysed by NAD(P)H dehydrogenase (quinone): YBT1520_17555, YBT1520_26390.
Heme O => Heme A. Heme O + H2O + 2 Acceptor <=> Heme A + 2 Reduced acceptor (R07412, EC 1.17.99.9). Catalysed by heme a synthase: YBT1520_20965.
GTP => 7,8-Dihydroneopterin 3'-triphosphate. GTP + H2O <=> 7,8-Dihydroneopterin 3'-triphosphate + Formate (R00424, EC 3.5.4.16). Catalysed by GTP cyclohydrolase IA: folE.
7,8-Dihydroneopterin 3'-triphosphate => 6-Pyruvoyltetrahydropterin. 7,8-Dihydroneopterin 3'-triphosphate <=> 6-Pyruvoyltetrahydropterin + Triphosphate (R04286, EC 4.2.3.12). Catalysed by 6-pyruvoyltetrahydropterin/6-carboxytetrahydropterin synthase: YBT1520_07815.
4-Methyl-5-(2-phosphooxyethyl)thiazole + 4-Amino-5-hydroxymethyl-2-methylpyrimidine diphosphate => Thiamin monophosphate. 4-Amino-5-hydroxymethyl-2-methylpyrimidine diphosphate + 4-Methyl-5-(2-phosphooxyethyl)thiazole <=> Diphosphate + Thiamin monophosphate (R03223, EC 2.5.1.3). Catalysed by thiamine-phosphate pyrophosphorylase: thiE.
Menaquinone => Menaquinol. Menaquinone + H+ + NADH <=> Menaquinol + NAD+ (R02964, EC 1.6.5.2). Catalysed by NAD(P)H dehydrogenase (quinone): YBT1520_17555, YBT1520_26390.
NAD+ => NADP+. ATP + NAD+ <=> ADP + NADP+ (R00104, EC 2.7.1.23). Catalysed by NAD+ kinase: ppnK (YBT1520_07100), ppnK (YBT1520_24520).
Dihydrofolate <=> Folate. Dihydrofolate + NAD+ <=> Folate + NADH + H+ (R02235, EC 1.5.1.3). Catalysed by dihydrofolate reductase: YBT1520_12110.
Folate => Tetrahydrofolate. Tetrahydrofolate + 2 NAD+ <=> Folate + 2 NADH + 2 H+ (R00937, EC 1.5.1.3). Catalysed by dihydrofolate reductase: YBT1520_12110.
Tetrahydrofolate <=> THF-L-glutamate. ATP + Tetrahydrofolate + L-Glutamate <=> ADP + Orthophosphate + THF-L-glutamate (R00942, EC 6.3.2.17). Catalysed by dihydrofolate synthase / folylpolyglutamate synthase: YBT1520_23635.
Folate => Tetrahydrofolate. Tetrahydrofolate + 2 NADP+ <=> Folate + 2 NADPH + 2 H+ (R00940, EC 1.5.1.3). Catalysed by dihydrofolate reductase: YBT1520_12110.
Dihydrofolate <=> Folate. Dihydrofolate + NADP+ <=> Folate + NADPH + H+ (R02236, EC 1.5.1.3). Catalysed by dihydrofolate reductase: YBT1520_12110.
Thiamine => 5-(2-Hydroxyethyl)-4-methylthiazole + 4-Amino-5-hydroxymethyl-2-methylpyrimidine. Thiamine + H2O <=> 4-Amino-5-hydroxymethyl-2-methylpyrimidine + 5-(2-Hydroxyethyl)-4-methylthiazole + H+ (R02133, EC 3.5.99.2). Catalysed by thiaminase (transcriptional activator TenA): YBT1520_04260.
5-(2-Hydroxyethyl)-4-methylthiazole => 4-Methyl-5-(2-phosphooxyethyl)thiazole. ATP + 5-(2-Hydroxyethyl)-4-methylthiazole <=> ADP + 4-Methyl-5-(2-phosphooxyethyl)thiazole (R04448, EC 2.7.1.50). Catalysed by hydroxyethylthiazole kinase: YBT1520_02485.
Enzyme N6-(dihydrolipoyl)lysine <=> Enzyme N6-(lipoyl)lysine. Enzyme N6-(dihydrolipoyl)lysine + NAD+ <=> Enzyme N6-(lipoyl)lysine + NADH + H+ (R07618, EC 1.8.1.4). Catalysed by dihydrolipoyl dehydrogenase: acoL (YBT1520_15880), YBT1520_21080, YBT1520_22140.
L-Methionine => S-Adenosyl-L-methionine. Orthophosphate + Diphosphate + S-Adenosyl-L-methionine <=> ATP + L-Methionine + H2O (R00177, EC 2.5.1.6). Catalysed by S-adenosylmethionine synthetase: YBT1520_25155.
3-(4-Hydroxyphenyl)pyruvate => Homogentisate. 3-(4-Hydroxyphenyl)pyruvate + Oxygen <=> Homogentisate + CO2 (R02521, EC 1.13.11.27). Catalysed by 4-hydroxyphenylpyruvate dioxygenase: YBT1520_01125.
Octanoic acid => [Lipoyl-carrier protein E2]-N6-octanoyl-L-lysine. ATP + Octanoic acid + Lipoyl-carrier protein E2 <=> [Lipoyl-carrier protein E2]-N6-octanoyl-L-lysine + AMP + Diphosphate (R12429, EC 6.3.1.20). Catalysed by lipoate---protein ligase: YBT1520_06215.
7,8-Dihydrobiopterin => Tetrahydrobiopterin. Tetrahydrobiopterin + NADP+ <=> 7,8-Dihydrobiopterin + NADPH + H+ (R11765, EC 1.5.1.3). Catalysed by dihydrofolate reductase: YBT1520_12110.
THF-polyglutamate <=> THF-polyglutamate. ATP + THF-polyglutamate(n) + L-Glutamate <=> ADP + Orthophosphate + THF-polyglutamate(n+1) (R04241, EC 6.3.2.17). Catalysed by dihydrofolate synthase / folylpolyglutamate synthase: YBT1520_23635.

## Modules complete in this genome
Riboflavin biosynthesis, plants and bacteria, GTP => riboflavin/FMN/FAD (M00125)
Tetrahydrofolate biosynthesis, GTP => THF (M00126)
Adenine ribonucleotide biosynthesis, IMP => ADP,ATP (M00049)
Pyrimidine ribonucleotide biosynthesis, UMP => UDP/UTP,CDP/CTP (M00052)
Menaquinone biosynthesis, chorismate (+ polyprenyl-PP) => menaquinol (M00116)
Pantothenate biosynthesis, valine/L-aspartate => pantothenate (M00119)
Coenzyme A biosynthesis, pantothenate => CoA (M00120)
Biotin biosynthesis, pimeloyl-ACP/CoA => biotin (M00123)
Pimeloyl-ACP biosynthesis, BioC-BioH pathway, malonyl-ACP => pimeloyl-ACP (M00572)
Lipoic acid biosynthesis, animals and bacteria, octanoyl-ACP => dihydrolipoyl-H => dihydrolipoyl-E2 (M00883)
Molybdenum cofactor biosynthesis, GTP => molybdenum cofactor (M00880)
